3,8-divinyl-chlorophyllide a biosynthesis I (aerobic, light-dependent) in Phenylobacterium zucineum
Subsystem of Phenylobacterium-zucineum (paromita98/RECONSTRUCTION-OF-GENOME-SCALE-METABOLIC-MODEL), a genome-scale metabolic model of Phenylobacterium zucineum. It holds 7 reactions and 2 genes.

- 4 H+ + UroporphyrinogenIII => 4 CO2 + CoproporphyrinogenIII in the cytosol. Uroporphyrinogen-III carboxy-lyase (EC 4.1.1.37), encoded by NC_011144_1_3995726_3994731. KEGG R03197; MetaNetX MNXR105140.
- 2 H+ + O2 + CoproporphyrinogenIII => 2 CO2 + 2 H2O + ProtoporphyrinogenIX in the cytosol. Coproporphyrinogen:oxygen oxidoreductase(decarboxylating) (EC 1.3.3.3), encoded by NC_011144_1_3286702_3287532. KEGG R03220; MetaNetX MNXR96880.
- 3 O2 + 2 ProtoporphyrinogenIX => 6 H2O + 2 Protoporphyrin in the cytosol. Protoporphyrinogen-IX:oxygen oxidoreductase (EC 1.3.3.4), no gene assigned.
- 1.5 O2 + ProtoporphyrinogenIX => 3 H2O + Protoporphyrin in the cytosol. protoporphyrinogen oxidase (aerobic) (EC 1.3.3.4), no gene assigned.
- 3 Fumarate + ProtoporphyrinogenIX => 3 Succinate + Protoporphyrin in the cytosol. protoporphyrinogen oxidase (anaerobic) (EC 1.3.3.4), no gene assigned.
- 2 H+ + 2 O2 + CoproporphyrinogenIII => 2 CO2 + 2 H2O2 + ProtoporphyrinogenIX in the cytosol. coproporphyrinogen oxidase (EC 1.3.3.3), encoded by NC_011144_1_3286702_3287532.
- 4 H+ + UroporphyrinogenI => 4 CO2 + CoproporphyrinogenI in the cytosol. Uroporphyrinogen I carboxy-lyase (EC 4.1.1.37), encoded by NC_011144_1_3995726_3994731. KEGG R04972; MetaNetX MNXR105141.